Cardiolipin Biosynthesis CL(10:0/i-13:0/i-14:0/i-15:0) (SMP0180905, PW182597)

Organism: Homo sapiens
Category: Metabolic

Reactions among these elements:
1. Dihydroxyacetone phosphate + NADH => Glycerol 3-phosphate + NAD; catalysed by Glycerol-3-phosphate dehydrogenase [NAD(+)], cytoplasmic (GPD1)
2. Decanoyl-CoA + Glycerol 3-phosphate => Coenzyme A + LysoPA(10:0/0:0); catalysed by Glycerol-3-phosphate acyltransferase (GPAM), glycerol-3-phosphate acyltransferase
3. LysoPA(10:0/0:0) + Isotridecanoyl-CoA => Coenzyme A + PA(10:0/i-13:0); catalysed by 1-Acyl-sn-glycerol-3-phosphate acyltransferase epsilon

Proteins:
Glycerol-3-phosphate dehydrogenase [NAD(+)], cytoplasmic (GPD1, P21695); 1-Acyl-sn-glycerol-3-phosphate acyltransferase epsilon (AGPAT5, Q9NUQ2); Phosphatidate cytidylyltransferase 2 (CDS2, O95674); CDP-diacylglycerol--glycerol-3-phosphate 3-phosphatidyltransferase, mitochondrial (PGS1, Q32NB8); Phosphatidylglycerophosphatase and protein-tyrosine phosphatase 1 (PTPMT1, Q8WUK0); Cardiolipin synthase (CRLS1, Q9UJA2); Glycerol-3-phosphate acyltransferase

Genes in the diagram:
GPAM

Metabolites:
CDP-DG(i-14:0/i-15:0); Coenzyme A; Cytidine monophosphate; Cytidine triphosphate; Decanoyl-CoA; Dihydroxyacetone phosphate; Glycerol 3-phosphate; Hydrogen Ion; Isotridecanoyl-CoA; LysoPA(10:0/0:0); NAD; NADH; PA(10:0/i-13:0); PG(16:0/16:0); Phosphate; Pyrophosphate; Water

Description:
Cardiolipin (CL) is an important component of the inner mitochondrial membrane where it constitutes about 20% of the total lipid composition. It is essential for the optimal function of numerous enzymes that are involved in mitochondrial energy metabolism (Wikipedia). Cardiolipin biosynthesis occurs mainly in the mitochondria, but there also exists an alternative synthesis route for CDP-diacylglycerol that takes place in the endoplasmic reticulum. This second route may supplement this pathway. All membrane-localized enzymes are coloured dark green in the image. First, dihydroxyacetone phosphate (or glycerone phosphate) from glycolysis is used by the cytosolic enzyme glycerol-3-phosphate dehydrogenase [NAD(+)] to synthesize sn-glycerol 3-phosphate. Second, the mitochondrial outer membrane enzyme glycerol-3-phosphate acyltransferase esterifies an acyl-group to the sn-1 position of sn-glycerol 3-phosphate to form 1-acyl-sn-glycerol 3-phosphate (lysophosphatidic acid or LPA). Third, the enzyme 1-acyl-sn-glycerol-3-phosphate acyltransferase converts LPA into phosphatidic acid (PA or 1,2-diacyl-sn-glycerol 3-phosphate) by esterifying an acyl-group to the sn-2 position of the glycerol backbone. PA is then transferred to the inner mitochondrial membrane to continue cardiolipin synthesis. Fourth, magnesium-dependent phosphatidate cytidylyltransferase catalyzes the conversion of PA into CDP-diacylglycerol. Fifth, CDP-diacylglycerol--glycerol-3-phosphate 3-phosphatidyltransferase synthesizes phosphatidylglycerophosphate (PGP). Sixth, phosphatidylglycerophosphatase and protein-tyrosine phosphatase dephosphorylates PGP to form phosphatidylglycerol (PG). Last, cardiolipin synthase catalyzes the synthesis of cardiolipin by transferring a phosphatidyl group from a second CDP-diacylglycerol to PG. It requires a divalent metal cation cofactor.

References:
PMID 16678169, PMID 21173190, PMID 22409430, PMID 18238778, PMID 16460752, PMID 24549054, PMID 7772607, PMID 14702039, PMID 17974005